# Biosynthesis of secondary metabolites - Yersinia pseudotuberculosis MD67 (part 1 of 3)
KEGG pathway ypu01110
Organism: Yersinia pseudotuberculosis MD67 (Prokaryotes > Bacteria > Enterobacteria > Yersinia)
Projected from a reference pathway through KEGG orthologs, so not all of it need apply to this organism.
Class: Pathway map

## Heme biosynthesis, plants and bacteria, glutamate => heme (module M00121, complete in this genome)
1. L-Glutamate <=> L-Glutamyl-tRNA(Glu). tRNA(Glu) + L-Glutamate + ATP <=> L-Glutamyl-tRNA(Glu) + Diphosphate + AMP (R05578, EC 6.1.1.17). Catalysed by glutamyl-tRNA synthetase: gltX (BZ21_2009).
2. L-Glutamyl-tRNA(Glu) <=> (S)-4-Amino-5-oxopentanoate. L-Glutamyl-tRNA(Glu) + NADPH + H+ <=> (S)-4-Amino-5-oxopentanoate + tRNA(Glu) + NADP+ (R04109, EC 1.2.1.70). Catalysed by glutamyl-tRNA reductase: hemA (BZ21_1282).
3. (S)-4-Amino-5-oxopentanoate <=> 5-Aminolevulinate. 5-Aminolevulinate <=> (S)-4-Amino-5-oxopentanoate (R02272, EC 5.4.3.8). Catalysed by glutamate-1-semialdehyde 2,1-aminomutase: hemL (BZ21_4126).
4. 5-Aminolevulinate <=> Porphobilinogen. 2 5-Aminolevulinate <=> Porphobilinogen + 2 H2O (R00036, EC 4.2.1.24). Catalysed by porphobilinogen synthase: BZ21_3619.
5. Porphobilinogen <=> Hydroxymethylbilane. 4 Porphobilinogen + H2O <=> Hydroxymethylbilane + 4 Ammonia (R00084, EC 2.5.1.61). Catalysed by hydroxymethylbilane synthase: hemC (BZ21_3540).
6. Hydroxymethylbilane <=> Uroporphyrinogen III. Hydroxymethylbilane <=> Uroporphyrinogen III + H2O (R03165, EC 4.2.1.75). Catalysed by uroporphyrinogen-III synthase: BZ21_3539.
7. Uroporphyrinogen III <=> Coproporphyrinogen III. Uroporphyrinogen III <=> Coproporphyrinogen III + 4 CO2 (R03197, EC 4.1.1.37). Catalysed by uroporphyrinogen decarboxylase: hemE (BZ21_3661).
8. Coproporphyrinogen III <=> Protoporphyrinogen IX. Coproporphyrinogen III + Oxygen <=> Protoporphyrinogen IX + 2 CO2 + 2 H2O (R03220, EC 1.3.3.3). Catalysed by coproporphyrinogen III oxidase: BZ21_2059. Alternatively: Coproporphyrinogen III + 2 S-Adenosyl-L-methionine <=> Protoporphyrinogen IX + 2 CO2 + 2 L-Methionine + 2 5'-Deoxyadenosine (R06895, EC 1.3.98.3). Catalysed by oxygen-independent coproporphyrinogen III oxidase: hemN (BZ21_3364).
9. Protoporphyrinogen IX <=> Protoporphyrin. Protoporphyrinogen IX + 3 Quinone <=> Protoporphyrin + 3 Hydroquinone (R09489, EC 1.3.5.3). Catalysed by menaquinone-dependent protoporphyrinogen oxidase: BZ21_3628.
10. Protoporphyrin <=> Heme. Protoporphyrin + Fe2+ <=> Heme + 2 H+ (R00310, EC 4.98.1.1). Catalysed by protoporphyrin/coproporphyrin ferrochelatase: hemH (BZ21_240).

## Valine/isoleucine biosynthesis, pyruvate => valine / 2-oxobutanoate => isoleucine (module M00019, complete in this genome)
1. Pyruvate <=> (S)-2-Acetolactate. (S)-2-Acetolactate + CO2 <=> 2 Pyruvate (R00226, EC 2.2.1.6). Catalysed by acetolactate synthase I/II/III large subunit: ilvB (BZ21_1497), ilvB (BZ21_3483), ilvB (BZ21_4059); acetolactate synthase I/III small subunit: ilvN (BZ21_1498), ilvN (BZ21_4060); acetolactate synthase II small subunit: ilvM (BZ21_3484).
2. (S)-2-Acetolactate <=> 3-Hydroxy-3-methyl-2-oxobutanoic acid (R05071, EC 1.1.1.86). Catalysed by ketol-acid reductoisomerase: ilvC (BZ21_3494).
3. 3-Hydroxy-3-methyl-2-oxobutanoic acid <=> (R)-2,3-Dihydroxy-3-methylbutanoate. (R)-2,3-Dihydroxy-3-methylbutanoate + NADP+ <=> 3-Hydroxy-3-methyl-2-oxobutanoic acid + NADPH + H+ (R04440, EC 1.1.1.86). Catalysed by ketol-acid reductoisomerase: ilvC.
* Alternative to steps 2-3: (S)-2-Acetolactate => (R)-2,3-Dihydroxy-3-methylbutanoate. (R)-2,3-Dihydroxy-3-methylbutanoate + NADP+ <=> (S)-2-Acetolactate + NADPH + H+ (R04439, EC 1.1.1.86). Catalysed by ketol-acid reductoisomerase: ilvC.
4. (R)-2,3-Dihydroxy-3-methylbutanoate <=> 3-Methyl-2-oxobutanoic acid. (R)-2,3-Dihydroxy-3-methylbutanoate <=> 3-Methyl-2-oxobutanoic acid + H2O (R04441, EC 4.2.1.9). Catalysed by dihydroxy-acid dehydratase: ilvD (BZ21_3486).
5. 3-Methyl-2-oxobutanoic acid <=> L-Valine. L-Valine + 2-Oxoglutarate <=> 3-Methyl-2-oxobutanoic acid + L-Glutamate (R01214, EC 2.6.1.42). Catalysed by branched-chain amino acid aminotransferase: ilvE (BZ21_3485).
6. New starting compound: 2-Oxobutanoate <=> (S)-2-Aceto-2-hydroxybutanoate. Pyruvate + 2-Oxobutanoate <=> (S)-2-Aceto-2-hydroxybutanoate + CO2 (R08648, EC 2.2.1.6). Catalysed by acetolactate synthase I/II/III large subunit: ilvB; acetolactate synthase I/III small subunit: ilvN; acetolactate synthase II small subunit: ilvM.
7. (S)-2-Aceto-2-hydroxybutanoate <=> (R)-3-Hydroxy-3-methyl-2-oxopentanoate (R05069, EC 1.1.1.86). Catalysed by ketol-acid reductoisomerase: ilvC.
8. (R)-3-Hydroxy-3-methyl-2-oxopentanoate <=> (R)-2,3-Dihydroxy-3-methylpentanoate. (R)-2,3-Dihydroxy-3-methylpentanoate + NADP+ <=> (R)-3-Hydroxy-3-methyl-2-oxopentanoate + NADPH + H+ (R05068, EC 1.1.1.86). Catalysed by ketol-acid reductoisomerase: ilvC.
9. (R)-2,3-Dihydroxy-3-methylpentanoate <=> (S)-3-Methyl-2-oxopentanoic acid. (R)-2,3-Dihydroxy-3-methylpentanoate <=> (S)-3-Methyl-2-oxopentanoic acid + H2O (R05070, EC 4.2.1.9). Catalysed by dihydroxy-acid dehydratase: ilvD.
10. (S)-3-Methyl-2-oxopentanoic acid <=> L-Isoleucine. L-Isoleucine + 2-Oxoglutarate <=> (S)-3-Methyl-2-oxopentanoic acid + L-Glutamate (R02199, EC 2.6.1.42). Catalysed by branched-chain amino acid aminotransferase: ilvE.

## Histidine biosynthesis, PRPP => histidine (module M00026, complete in this genome)
1. 5-Phospho-alpha-D-ribose 1-diphosphate <=> 1-(5-Phospho-D-ribosyl)-ATP. 1-(5-Phospho-D-ribosyl)-ATP + Diphosphate <=> ATP + 5-Phospho-alpha-D-ribose 1-diphosphate (R01071, EC 2.4.2.17). Catalysed by ATP phosphoribosyltransferase: hisG (BZ21_899).
2. 1-(5-Phospho-D-ribosyl)-ATP <=> Phosphoribosyl-AMP. 1-(5-Phospho-D-ribosyl)-ATP + H2O <=> Phosphoribosyl-AMP + Diphosphate (R04035, EC 3.6.1.31). Catalysed by phosphoribosyl-AMP cyclohydrolase / phosphoribosyl-ATP pyrophosphohydrolase: hisE (BZ21_892).
3. Phosphoribosyl-AMP <=> 5-(5-Phospho-D-ribosylaminoformimino)-1-(5-phosphoribosyl)-imidazole-4-carboxamide. Phosphoribosyl-AMP + H2O <=> 5-(5-Phospho-D-ribosylaminoformimino)-1-(5-phosphoribosyl)-imidazole-4-carboxamide (R04037, EC 3.5.4.19). Catalysed by phosphoribosyl-AMP cyclohydrolase / phosphoribosyl-ATP pyrophosphohydrolase: hisE.
4. 5-(5-Phospho-D-ribosylaminoformimino)-1-(5-phosphoribosyl)-imidazole-4-carboxamide <=> N-(5'-Phospho-D-1'-ribulosylformimino)-5-amino-1-(5''-phospho-D-ribosyl)-4-imidazolecarboxamide (R04640, EC 5.3.1.16). Catalysed by phosphoribosylformimino-5-aminoimidazole carboxamide ribotide isomerase: hisA (BZ21_894).
5. N-(5'-Phospho-D-1'-ribulosylformimino)-5-amino-1-(5''-phospho-D-ribosyl)-4-imidazolecarboxamide <=> D-erythro-1-(Imidazol-4-yl)glycerol 3-phosphate. N-(5'-Phospho-D-1'-ribulosylformimino)-5-amino-1-(5''-phospho-D-ribosyl)-4-imidazolecarboxamide + L-Glutamine <=> D-erythro-1-(Imidazol-4-yl)glycerol 3-phosphate + 1-(5'-Phosphoribosyl)-5-amino-4-imidazolecarboxamide + L-Glutamate (R04558, EC 4.3.2.10). Catalysed by imidazole glycerol-phosphate synthase subunit HisF: hisF (BZ21_893); imidazole glycerol-phosphate synthase subunit HisH: hisH (BZ21_895).
6. D-erythro-1-(Imidazol-4-yl)glycerol 3-phosphate <=> 3-(Imidazol-4-yl)-2-oxopropyl phosphate. D-erythro-1-(Imidazol-4-yl)glycerol 3-phosphate <=> 3-(Imidazol-4-yl)-2-oxopropyl phosphate + H2O (R03457, EC 4.2.1.19). Catalysed by imidazoleglycerol-phosphate dehydratase / histidinol-phosphatase: hisB (BZ21_896).
7. 3-(Imidazol-4-yl)-2-oxopropyl phosphate <=> L-Histidinol phosphate. L-Histidinol phosphate + 2-Oxoglutarate <=> 3-(Imidazol-4-yl)-2-oxopropyl phosphate + L-Glutamate (R03243, EC 2.6.1.9). Catalysed by histidinol-phosphate aminotransferase: hisC (BZ21_897).
8. L-Histidinol phosphate <=> L-Histidinol. L-Histidinol phosphate + H2O <=> L-Histidinol + Orthophosphate (R03013, EC 3.1.3.15). Catalysed by imidazoleglycerol-phosphate dehydratase / histidinol-phosphatase: hisB.
9. L-Histidinol <=> L-Histidinal. L-Histidinol + NAD+ <=> L-Histidinal + NADH + H+ (R03012, EC 1.1.1.23). Catalysed by histidinol dehydrogenase: hisD (BZ21_898).
10. L-Histidinal <=> L-Histidine. L-Histidinal + H2O + NAD+ <=> L-Histidine + NADH + H+ (R01163, EC 1.1.1.23). Catalysed by histidinol dehydrogenase: hisD.

## Riboflavin biosynthesis, plants and bacteria, GTP => riboflavin/FMN/FAD (module M00125, complete in this genome)
1. GTP <=> 2,5-Diamino-6-(5-phospho-D-ribosylamino)pyrimidin-4(3H)-one. GTP + 4 H2O <=> Formate + 2,5-Diamino-6-(5-phospho-D-ribosylamino)pyrimidin-4(3H)-one + 2 Orthophosphate (R00425, EC 3.5.4.25). Catalysed by GTP cyclohydrolase II: ribA (BZ21_1424).
2. 2,5-Diamino-6-(5-phospho-D-ribosylamino)pyrimidin-4(3H)-one <=> 5-Amino-6-(5'-phosphoribosylamino)uracil. 2,5-Diamino-6-(5-phospho-D-ribosylamino)pyrimidin-4(3H)-one + H2O <=> 5-Amino-6-(5'-phosphoribosylamino)uracil + Ammonia (R03459, EC 3.5.4.26). Catalysed by diaminohydroxyphosphoribosylaminopyrimidine deaminase / 5-amino-6-(5-phosphoribosylamino)uracil reductase: ribD (BZ21_179).
3. 5-Amino-6-(5'-phosphoribosylamino)uracil <=> 5-Amino-6-(5'-phospho-D-ribitylamino)uracil. 5-Amino-6-(5'-phospho-D-ribitylamino)uracil + NADP+ <=> 5-Amino-6-(5'-phosphoribosylamino)uracil + NADPH + H+ (R03458, EC 1.1.1.193). Catalysed by diaminohydroxyphosphoribosylaminopyrimidine deaminase / 5-amino-6-(5-phosphoribosylamino)uracil reductase: ribD.
4. 5-Amino-6-(5'-phospho-D-ribitylamino)uracil <=> 5-Amino-6-(1-D-ribitylamino)uracil. 5-Amino-6-(5'-phospho-D-ribitylamino)uracil + H2O <=> 5-Amino-6-(1-D-ribitylamino)uracil + Orthophosphate (R07280, EC 3.1.3.104). Catalysed by FMN hydrolase / 5-amino-6-(5-phospho-D-ribitylamino)uracil phosphatase: BZ21_3550.
5. New starting compound: D-Ribulose 5-phosphate <=> L-3,4-Dihydroxybutan-2-one 4-phosphate. D-Ribulose 5-phosphate <=> L-3,4-Dihydroxybutan-2-one 4-phosphate + Formate (R07281, EC 4.1.99.12). Catalysed by 3,4-dihydroxy 2-butanone 4-phosphate synthase: ribB (BZ21_2686).
6. 5-Amino-6-(1-D-ribitylamino)uracil + L-3,4-Dihydroxybutan-2-one 4-phosphate <=> 6,7-Dimethyl-8-(D-ribityl)lumazine. 5-Amino-6-(1-D-ribitylamino)uracil + L-3,4-Dihydroxybutan-2-one 4-phosphate <=> 6,7-Dimethyl-8-(D-ribityl)lumazine + 2 H2O + Orthophosphate (R04457, EC 2.5.1.78). Catalysed by 6,7-dimethyl-8-ribityllumazine synthase: ribH (BZ21_180).
7. 6,7-Dimethyl-8-(D-ribityl)lumazine <=> Riboflavin. 2 6,7-Dimethyl-8-(D-ribityl)lumazine <=> Riboflavin + 5-Amino-6-(1-D-ribitylamino)uracil (R00066, EC 2.5.1.9). Catalysed by riboflavin synthase: ribE (BZ21_1588).
8. Riboflavin <=> FMN. ATP + Riboflavin <=> ADP + FMN (R00549, EC 2.7.1.26). Catalysed by riboflavin kinase / FMN adenylyltransferase: ribF (BZ21_3999).
9. FMN <=> FAD. ATP + FMN <=> Diphosphate + FAD (R00161, EC 2.7.7.2). Catalysed by riboflavin kinase / FMN adenylyltransferase: ribF.

## Menaquinone biosynthesis, chorismate (+ polyprenyl-PP) => menaquinol (module M00116, complete in this genome)
1. Chorismate <=> Isochorismate (R01717, EC 5.4.4.2). Catalysed by menaquinone-specific isochorismate synthase: menF (BZ21_1857).
2. Isochorismate <=> 2-Succinyl-5-enolpyruvyl-6-hydroxy-3-cyclohexene-1-carboxylate. Isochorismate + 2-Oxoglutarate <=> 2-Succinyl-5-enolpyruvyl-6-hydroxy-3-cyclohexene-1-carboxylate + CO2 (R08165, EC 2.2.1.9). Catalysed by 2-succinyl-5-enolpyruvyl-6-hydroxy-3-cyclohexene-1-carboxylate synthase: menD (BZ21_1856).
3. 2-Succinyl-5-enolpyruvyl-6-hydroxy-3-cyclohexene-1-carboxylate <=> (1R,6R)-6-Hydroxy-2-succinylcyclohexa-2,4-diene-1-carboxylate. 2-Succinyl-5-enolpyruvyl-6-hydroxy-3-cyclohexene-1-carboxylate <=> (1R,6R)-6-Hydroxy-2-succinylcyclohexa-2,4-diene-1-carboxylate + Pyruvate (R08166, EC 4.2.99.20). Catalysed by 2-succinyl-6-hydroxy-2,4-cyclohexadiene-1-carboxylate synthase: menH (BZ21_1855).
4. (1R,6R)-6-Hydroxy-2-succinylcyclohexa-2,4-diene-1-carboxylate <=> 2-Succinylbenzoate. 2-Succinylbenzoate + H2O <=> (1R,6R)-6-Hydroxy-2-succinylcyclohexa-2,4-diene-1-carboxylate (R04031, EC 4.2.1.113). Catalysed by o-succinylbenzoate synthase: menC (BZ21_1853).
5. 2-Succinylbenzoate <=> 2-Succinylbenzoyl-CoA. ATP + 2-Succinylbenzoate + CoA <=> AMP + Diphosphate + 2-Succinylbenzoyl-CoA (R04030, EC 6.2.1.26). Catalysed by o-succinylbenzoate---CoA ligase: menE (BZ21_1852).
6. 2-Succinylbenzoyl-CoA <=> 1,4-Dihydroxy-2-naphthoyl-CoA. 2-Succinylbenzoyl-CoA <=> 1,4-Dihydroxy-2-naphthoyl-CoA + H2O (R07263, EC 4.1.3.36). Catalysed by naphthoate synthase: menB (BZ21_1854).
7. 1,4-Dihydroxy-2-naphthoyl-CoA <=> 1,4-Dihydroxy-2-naphthoate. 1,4-Dihydroxy-2-naphthoyl-CoA + H2O <=> 1,4-Dihydroxy-2-naphthoate + CoA (R07262, EC 3.1.2.28). Catalysed by 1,4-dihydroxy-2-naphthoyl-CoA hydrolase: ydiI (BZ21_1603).
8. 1,4-Dihydroxy-2-naphthoate + all-trans-Polyprenyl diphosphate <=> Demethylmenaquinol. all-trans-Polyprenyl diphosphate + 1,4-Dihydroxy-2-naphthoate <=> Demethylmenaquinol + Diphosphate + CO2 (R10757, EC 2.5.1.74). Catalysed by 1,4-dihydroxy-2-naphthoate polyprenyltransferase: menA (BZ21_3437).
9. Demethylmenaquinol <=> Menaquinol. Demethylmenaquinol + S-Adenosyl-L-methionine <=> Menaquinol + S-Adenosyl-L-homocysteine (R09736, EC 2.1.1.163). Catalysed by demethylmenaquinone methyltransferase / 2-methoxy-6-polyprenyl-1,4-benzoquinol methylase: ubiE (BZ21_3612).

## Ubiquinone biosynthesis, prokaryotes, chorismate (+ polyprenyl-PP) => ubiquinol (module M00117, complete in this genome)
1. Chorismate <=> 4-Hydroxybenzoate. 4-Hydroxybenzoate + Pyruvate <=> Chorismate (R01302, EC 4.1.3.40). Catalysed by chorismate lyase: BZ21_3736.
2. 4-Hydroxybenzoate + all-trans-Polyprenyl diphosphate <=> 4-Hydroxy-3-polyprenylbenzoate. all-trans-Polyprenyl diphosphate + 4-Hydroxybenzoate <=> 4-Hydroxy-3-polyprenylbenzoate + Diphosphate (R05000, EC 2.5.1.39). Catalysed by 4-hydroxybenzoate polyprenyltransferase: ubiA (BZ21_3737).
3. 4-Hydroxy-3-polyprenylbenzoate <=> 2-Polyprenylphenol. 2-Polyprenylphenol + CO2 <=> 4-Hydroxy-3-polyprenylbenzoate (R04985, EC 4.1.1.98). Catalysed by 4-hydroxy-3-polyprenylbenzoate decarboxylase: BZ21_3621; flavin prenyltransferase: BZ21_1907.
4. 2-Polyprenylphenol <=> 2-Polyprenyl-6-hydroxyphenol. 2-Polyprenylphenol + NADPH + H+ + Oxygen <=> 2-Polyprenyl-6-hydroxyphenol + NADP+ + H2O (R08768, EC 1.14.13.240). Catalysed by 2-polyprenylphenol 6-hydroxylase: BZ21_2468.
5. 2-Polyprenyl-6-hydroxyphenol <=> 2-Polyprenyl-6-methoxyphenol. 2-Polyprenyl-6-hydroxyphenol + S-Adenosyl-L-methionine <=> 2-Polyprenyl-6-methoxyphenol + S-Adenosyl-L-homocysteine (R08769, EC 2.1.1.222). Catalysed by 2-polyprenyl-6-hydroxyphenyl methylase / 3-demethylubiquinone-9 3-methyltransferase: ubiG (BZ21_523).
6. 2-Polyprenyl-6-methoxyphenol <=> 2-Methoxy-6-all-trans-polyprenyl-1,4-benzoquinol. 2-Polyprenyl-6-methoxyphenol + Oxygen <=> 2-Methoxy-6-all-trans-polyprenyl-1,4-benzoquinol + H2O (R12658, EC 1.14.13.-). Catalysed by 2-octaprenyl-6-methoxyphenol hydroxylase: ubiH (BZ21_2469).
7. 2-Methoxy-6-all-trans-polyprenyl-1,4-benzoquinol <=> 5-Methoxy-2-methyl-3-(all-trans-polyprenyl)benzene-1,4-diol. S-Adenosyl-L-methionine + 2-Methoxy-6-all-trans-polyprenyl-1,4-benzoquinol <=> S-Adenosyl-L-homocysteine + 5-Methoxy-2-methyl-3-(all-trans-polyprenyl)benzene-1,4-diol (R09737, EC 2.1.1.201). Catalysed by demethylmenaquinone methyltransferase / 2-methoxy-6-polyprenyl-1,4-benzoquinol methylase: ubiE.
8. 5-Methoxy-2-methyl-3-(all-trans-polyprenyl)benzene-1,4-diol <=> 3-Demethylubiquinol. 5-Methoxy-2-methyl-3-(all-trans-polyprenyl)benzene-1,4-diol + Reduced acceptor + Oxygen <=> 3-Demethylubiquinol + Acceptor + H2O (R12067, EC 1.14.99.60). Catalysed by 3-demethoxyubiquinol 3-hydroxylase: BZ21_364.
9. 3-Demethylubiquinol <=> Ubiquinol. S-Adenosyl-L-methionine + 3-Demethylubiquinol <=> S-Adenosyl-L-homocysteine + Ubiquinol (R12657, EC 2.1.1.64). Catalysed by 2-polyprenyl-6-hydroxyphenyl methylase / 3-demethylubiquinone-9 3-methyltransferase: ubiG.

## Siroheme biosynthesis, glutamyl-tRNA => siroheme (module M00846, complete in this genome)
1. L-Glutamyl-tRNA(Glu) <=> (S)-4-Amino-5-oxopentanoate. Reaction R04109 (hemA), as in step 2 of module M00121.
2. (S)-4-Amino-5-oxopentanoate <=> 5-Aminolevulinate. Reaction R02272 (hemL), as in step 3 of module M00121.
3. 5-Aminolevulinate <=> Porphobilinogen. Reaction R00036 (BZ21_3619), as in step 4 of module M00121.
4. Porphobilinogen <=> Hydroxymethylbilane. Reaction R00084 (hemC), as in step 5 of module M00121.
5. Hydroxymethylbilane <=> Uroporphyrinogen III. Reaction R03165 (BZ21_3539), as in step 6 of module M00121.
6. Uroporphyrinogen III <=> Precorrin 2. 2 S-Adenosyl-L-methionine + Uroporphyrinogen III <=> 2 S-Adenosyl-L-homocysteine + Precorrin 2 (R03194, EC 2.1.1.107). Catalysed by uroporphyrin-III C-methyltransferase / precorrin-2 dehydrogenase / sirohydrochlorin ferrochelatase: cysG (BZ21_3076), cobA (BZ21_4147); uroporphyrin-III C-methyltransferase: BZ21_3538.
7. Precorrin 2 <=> Sirohydrochlorin. Precorrin 2 + NAD+ <=> Sirohydrochlorin + NADH + H+ (R03947, EC 1.3.1.76). Catalysed by uroporphyrin-III C-methyltransferase / precorrin-2 dehydrogenase / sirohydrochlorin ferrochelatase: cysG, cobA.
8. Sirohydrochlorin <=> Siroheme. Siroheme + 2 H+ <=> Fe2+ + Sirohydrochlorin (R02864, EC 4.99.1.4). Catalysed by uroporphyrin-III C-methyltransferase / precorrin-2 dehydrogenase / sirohydrochlorin ferrochelatase: cysG, cobA.

## Ubiquinone biosynthesis, O2-independent, prokaryotes, chorismate (+ polyprenyl-PP) => ubiquinol (module M00989, complete in this genome)
1. Chorismate <=> 4-Hydroxybenzoate. Reaction R01302 (BZ21_3736), as in step 1 of module M00117.
2. 4-Hydroxybenzoate + all-trans-Polyprenyl diphosphate <=> 4-Hydroxy-3-polyprenylbenzoate. Reaction R05000 (ubiA), as in step 2 of module M00117.
3. 4-Hydroxy-3-polyprenylbenzoate <=> 2-Polyprenylphenol. Reaction R04985 (BZ21_3621, BZ21_1907), as in step 3 of module M00117.
4. 2-Polyprenylphenol <=> 2-Polyprenyl-6-hydroxyphenol. 2-Polyprenylphenol + Prephenate + Acceptor <=> 2-Polyprenyl-6-hydroxyphenol + Phenylpyruvate + CO2 + Reduced acceptor (R13439, EC 1.97.1.15). Catalysed by 2-(all-trans-polyprenyl)phenol 6-hydroxylase (prephenate) UbiU: BZ21_3871; 2-(all-trans-polyprenyl)phenol 6-hydroxylase (prephenate) UbiV: BZ21_3870.
5. 2-Polyprenyl-6-hydroxyphenol <=> 2-Polyprenyl-6-methoxyphenol. Reaction R08769 (ubiG), as in step 5 of module M00117.
6. 2-Polyprenyl-6-methoxyphenol <=> 2-Methoxy-6-all-trans-polyprenyl-1,4-benzoquinol. 2-Polyprenyl-6-methoxyphenol + Prephenate + Acceptor <=> 2-Methoxy-6-all-trans-polyprenyl-1,4-benzoquinol + Phenylpyruvate + CO2 + Reduced acceptor (R13440, EC 1.97.1.15). Catalysed by 2-(all-trans-polyprenyl)phenol 6-hydroxylase (prephenate) UbiU: BZ21_3871; 2-(all-trans-polyprenyl)phenol 6-hydroxylase (prephenate) UbiV: BZ21_3870.
7. 2-Methoxy-6-all-trans-polyprenyl-1,4-benzoquinol <=> 5-Methoxy-2-methyl-3-(all-trans-polyprenyl)benzene-1,4-diol. Reaction R09737 (ubiE), as in step 7 of module M00117.
8. 5-Methoxy-2-methyl-3-(all-trans-polyprenyl)benzene-1,4-diol <=> 3-Demethylubiquinol. 5-Methoxy-2-methyl-3-(all-trans-polyprenyl)benzene-1,4-diol + Prephenate + Acceptor <=> 3-Demethylubiquinol + Phenylpyruvate + CO2 + Reduced acceptor (R13441, EC 1.97.1.15). Catalysed by 2-(all-trans-polyprenyl)phenol 6-hydroxylase (prephenate) UbiU: BZ21_3871; 2-(all-trans-polyprenyl)phenol 6-hydroxylase (prephenate) UbiV: BZ21_3870.
9. 3-Demethylubiquinol <=> Ubiquinol. Reaction R12657 (ubiG), as in step 9 of module M00117.

## Shikimate pathway, phosphoenolpyruvate + erythrose-4P => chorismate (module M00022, complete in this genome)
1. Phosphoenolpyruvate + D-Erythrose 4-phosphate <=> 2-Dehydro-3-deoxy-D-arabino-heptonate 7-phosphate. Phosphoenolpyruvate + D-Erythrose 4-phosphate + H2O <=> 2-Dehydro-3-deoxy-D-arabino-heptonate 7-phosphate + Orthophosphate (R01826, EC 2.5.1.54). Catalysed by 3-deoxy-7-phosphoheptulonate synthase: BZ21_1608, BZ21_426, BZ21_48.
2. 2-Dehydro-3-deoxy-D-arabino-heptonate 7-phosphate <=> 3-Dehydroquinate. 2-Dehydro-3-deoxy-D-arabino-heptonate 7-phosphate <=> 3-Dehydroquinate + Orthophosphate (R03083, EC 4.2.3.4). Catalysed by 3-dehydroquinate synthase: aroB (BZ21_3082).
3. 3-Dehydroquinate <=> 3-Dehydroshikimate. 3-Dehydroquinate <=> 3-Dehydroshikimate + H2O (R03084, EC 4.2.1.10). Catalysed by 3-dehydroquinate dehydratase II: aroQ (BZ21_2897).
4. 3-Dehydroshikimate <=> Shikimate. Shikimate + NADP+ <=> 3-Dehydroshikimate + NADPH + H+ (R02413, EC 1.1.1.25). Catalysed by shikimate dehydrogenase: BZ21_1746, aroE (BZ21_2992).
5. Shikimate <=> Shikimate 3-phosphate. ATP + Shikimate <=> ADP + Shikimate 3-phosphate (R02412, EC 2.7.1.71). Catalysed by shikimate kinase: aroL (BZ21_155), aroK (BZ21_3083).
6. Shikimate 3-phosphate <=> 5-O-(1-Carboxyvinyl)-3-phosphoshikimate. Phosphoenolpyruvate + Shikimate 3-phosphate <=> Orthophosphate + 5-O-(1-Carboxyvinyl)-3-phosphoshikimate (R03460, EC 2.5.1.19). Catalysed by 3-phosphoshikimate 1-carboxyvinyltransferase: aroA (BZ21_692).
7. 5-O-(1-Carboxyvinyl)-3-phosphoshikimate <=> Chorismate. 5-O-(1-Carboxyvinyl)-3-phosphoshikimate <=> Chorismate + Orthophosphate (R01714, EC 4.2.3.5). Catalysed by chorismate synthase: aroC (BZ21_1928).

## Tryptophan biosynthesis, chorismate => tryptophan (module M00023, complete in this genome)
1. Chorismate <=> Anthranilate. Chorismate + Ammonia <=> Anthranilate + Pyruvate + H2O (R00985, EC 4.1.3.27). Catalysed by anthranilate synthase component I: trpE (BZ21_1411); anthranilate synthase component II: trpG (BZ21_1410). Alternatively: Chorismate + L-Glutamine <=> Anthranilate + Pyruvate + L-Glutamate (R00986, EC 4.1.3.27). Catalysed by anthranilate synthase component I: trpE; anthranilate synthase component II: trpG.
2. Anthranilate <=> N-(5-Phospho-D-ribosyl)anthranilate. N-(5-Phospho-D-ribosyl)anthranilate + Diphosphate <=> Anthranilate + 5-Phospho-alpha-D-ribose 1-diphosphate (R01073, EC 2.4.2.18). Catalysed by anthranilate phosphoribosyltransferase: trpD (BZ21_1409).
3. N-(5-Phospho-D-ribosyl)anthranilate <=> 1-(2-Carboxyphenylamino)-1-deoxy-D-ribulose 5-phosphate (R03509, EC 5.3.1.24). Catalysed by indole-3-glycerol phosphate synthase / phosphoribosylanthranilate isomerase: BZ21_1408.
4. 1-(2-Carboxyphenylamino)-1-deoxy-D-ribulose 5-phosphate <=> Indoleglycerol phosphate. 1-(2-Carboxyphenylamino)-1-deoxy-D-ribulose 5-phosphate <=> Indoleglycerol phosphate + CO2 + H2O (R03508, EC 4.1.1.48). Catalysed by indole-3-glycerol phosphate synthase / phosphoribosylanthranilate isomerase: BZ21_1408.
5. Indoleglycerol phosphate <=> L-Tryptophan. L-Serine + Indoleglycerol phosphate <=> L-Tryptophan + D-Glyceraldehyde 3-phosphate + H2O (R02722, EC 4.2.1.20). Catalysed by tryptophan synthase alpha chain: trpA (BZ21_1406); tryptophan synthase beta chain: trpB (BZ21_1407).

## Glyoxylate cycle (module M00012, complete in this genome)
1. Acetyl-CoA + Oxaloacetate <=> Citrate. Citrate + CoA <=> Acetyl-CoA + H2O + Oxaloacetate (R00351, EC 2.3.3.1). Catalysed by citrate synthase: gltA (BZ21_395).
2. Citrate <=> cis-Aconitate. Citrate <=> cis-Aconitate + H2O (R01325, EC 4.2.1.3). Catalysed by aconitate hydratase 2 / 2-methylisocitrate dehydratase: acnB (BZ21_4100); aconitate hydratase A / 2-methylisocitrate dehydratase: acnA (BZ21_1423).
3. cis-Aconitate <=> Isocitrate. Isocitrate <=> cis-Aconitate + H2O (R01900, EC 4.2.1.3). Catalysed by aconitate hydratase 2 / 2-methylisocitrate dehydratase: acnB; aconitate hydratase A / 2-methylisocitrate dehydratase: acnA.
4. Isocitrate <=> Glyoxylate. Isocitrate <=> Succinate + Glyoxylate (R00479, EC 4.1.3.1). Catalysed by isocitrate/methylisocitrate lyase: aceA (BZ21_2978).
5. Acetyl-CoA + Glyoxylate <=> (S)-Malate. (S)-Malate + CoA <=> Acetyl-CoA + H2O + Glyoxylate (R00472, EC 2.3.3.9). Catalysed by malate synthase: aceB (BZ21_2979).
6. (S)-Malate <=> Oxaloacetate. (S)-Malate + NAD+ <=> Oxaloacetate + NADH + H+ (R00342, EC 1.1.1.37). Catalysed by malate dehydrogenase: mdh (BZ21_3834).

## Threonine biosynthesis, aspartate => homoserine => threonine (module M00018, complete in this genome)
1. L-Aspartate <=> 4-Phospho-L-aspartate. ATP + L-Aspartate <=> ADP + 4-Phospho-L-aspartate (R00480, EC 2.7.2.4). Catalysed by aspartate kinase: BZ21_2972; bifunctional aspartokinase / homoserine dehydrogenase 1: BZ21_3984; bifunctional aspartokinase / homoserine dehydrogenase 2: BZ21_3448.
2. 4-Phospho-L-aspartate <=> L-Aspartate 4-semialdehyde. L-Aspartate 4-semialdehyde + Orthophosphate + NADP+ <=> 4-Phospho-L-aspartate + NADPH + H+ (R02291, EC 1.2.1.11). Catalysed by aspartate-semialdehyde dehydrogenase: asd (BZ21_3127).
3. L-Aspartate 4-semialdehyde <=> L-Homoserine. L-Homoserine + NAD+ <=> L-Aspartate 4-semialdehyde + NADH + H+ (R01773, EC 1.1.1.3). Catalysed by bifunctional aspartokinase / homoserine dehydrogenase 1: BZ21_3984; bifunctional aspartokinase / homoserine dehydrogenase 2: BZ21_3448. Alternatively: L-Homoserine + NADP+ <=> L-Aspartate 4-semialdehyde + NADPH + H+ (R01775, EC 1.1.1.3). Catalysed by bifunctional aspartokinase / homoserine dehydrogenase 1: BZ21_3984; bifunctional aspartokinase / homoserine dehydrogenase 2: BZ21_3448.
4. L-Homoserine <=> O-Phospho-L-homoserine. ATP + L-Homoserine <=> ADP + O-Phospho-L-homoserine (R01771, EC 2.7.1.39). Catalysed by homoserine kinase: thrB (BZ21_3985).
5. O-Phospho-L-homoserine <=> L-Threonine. O-Phospho-L-homoserine + H2O <=> L-Threonine + Orthophosphate (R01466, EC 4.2.3.1). Catalysed by threonine synthase: thrC (BZ21_3986).

## Pantothenate biosynthesis, valine/L-aspartate => pantothenate (module M00119, complete in this genome)
1. L-Valine <=> 3-Methyl-2-oxobutanoic acid. Reaction R01214 (ilvE), as in step 5 of module M00019.
2. 3-Methyl-2-oxobutanoic acid <=> 2-Dehydropantoate. 5,10-Methylenetetrahydrofolate + 3-Methyl-2-oxobutanoic acid + H2O <=> Tetrahydrofolate + 2-Dehydropantoate (R01226, EC 2.1.2.11). Catalysed by 3-methyl-2-oxobutanoate hydroxymethyltransferase: panB (BZ21_4114).
3. 2-Dehydropantoate <=> (R)-Pantoate. (R)-Pantoate + NADP+ <=> 2-Dehydropantoate + NADPH + H+ (R02472, EC 1.1.1.169). Catalysed by 2-dehydropantoate 2-reductase: BZ21_189.
4. New starting compound: L-Aspartate <=> beta-Alanine. L-Aspartate <=> beta-Alanine + CO2 (R00489, EC 4.1.1.11). Catalysed by aspartate 1-decarboxylase: panD (BZ21_4112).
5. (R)-Pantoate + beta-Alanine <=> Pantothenate. ATP + (R)-Pantoate + beta-Alanine <=> AMP + Diphosphate + Pantothenate (R02473, EC 6.3.2.1). Catalysed by pantoate--beta-alanine ligase: panC (BZ21_4113).

## Leucine biosynthesis, 2-oxoisovalerate => 2-oxoisocaproate (module M00432, complete in this genome)
1. 3-Methyl-2-oxobutanoic acid + Acetyl-CoA <=> alpha-Isopropylmalate. alpha-Isopropylmalate + CoA <=> Acetyl-CoA + 3-Methyl-2-oxobutanoic acid + H2O (R01213, EC 2.3.3.13). Catalysed by 2-isopropylmalate synthase: leuA (BZ21_4055).
2. alpha-Isopropylmalate <=> (2R,3S)-3-Isopropylmalate. alpha-Isopropylmalate <=> 2-Isopropylmaleate + H2O (R03968, EC 4.2.1.33). Catalysed by 3-isopropylmalate/(R)-2-methylmalate dehydratase large subunit: leuC (BZ21_4053); 3-isopropylmalate/(R)-2-methylmalate dehydratase small subunit: leuD (BZ21_4051). Then: (2R,3S)-3-Isopropylmalate <=> 2-Isopropylmaleate + H2O (R04001, EC 4.2.1.33). Catalysed by 3-isopropylmalate/(R)-2-methylmalate dehydratase large subunit: leuC; 3-isopropylmalate/(R)-2-methylmalate dehydratase small subunit: leuD.
3. (2R,3S)-3-Isopropylmalate => 4-Methyl-2-oxopentanoate. (2R,3S)-3-Isopropylmalate + NAD+ <=> (2S)-2-Isopropyl-3-oxosuccinate + NADH + H+ (R04426, EC 1.1.1.85). Catalysed by 3-isopropylmalate dehydrogenase: leuB (BZ21_4054). Then: 4-Methyl-2-oxopentanoate + CO2 <=> (2S)-2-Isopropyl-3-oxosuccinate (R01652). Non-enzymatic.

## Aerobactin biosynthesis, lysine => aerobactin (module M00918, complete in this genome)
1. L-Lysine <=> N6-Hydroxy-L-lysine. L-Lysine + Oxygen + NADPH + H+ <=> N6-Hydroxy-L-lysine + NADP+ + H2O (R00448, EC 1.14.13.59). Catalysed by lysine N6-hydroxylase: iucD (BZ21_2546).
2. N6-Hydroxy-L-lysine <=> N6-Acetyl-N6-hydroxy-L-lysine. Acetyl-CoA + N6-Hydroxy-L-lysine <=> CoA + N6-Acetyl-N6-hydroxy-L-lysine (R03168, EC 2.3.1.102). Catalysed by acetyl CoA:N6-hydroxylysine acetyl transferase: BZ21_2544.
